A KEGG organism pathway
Organism: Yersinia pestis 91001 (biovar Microtus) (Prokaryotes > Bacteria > Enterobacteria > Yersinia)
Derived from the reference map by orthology, which does not show that the pathway is active here.

[Interactions and regulation (reference wiring, genes placed by orthology)]
* C18G peptide activates phoQ.
* phoQ activates phoP.
* phoP induces expression of crcA, wecE, pmrF, wcaG9, cDA12, YP_2205 [arnT], rhaT9 and rhaT8.
* YP_3335 [prtC] inhibits LL-37.
* basS activates basR.
* basR induces expression of wecE, pmrF, wcaG9, cDA12, YP_2205 [arnT], rhaT9, rhaT8 and YP_2163 [eptA].
* sapA binds sapB2.
* sapD binds sapB2.
* sapF binds sapC.
* cutF activates cpxA.
* cpxA activates cpxR1.
* cpxR1 induces expression of amiC/amiB, gsrA, dsbA and ppiA.
* acrA2/acrA3 binds acrB2/acrB1/acrF.
* The complex of acrA2/acrA3 + acrB2/acrB1/acrF binds hasF.
* lpxA activates KDO2-lipid A.

[Genes]
* phoQ (YP_1763): sensor protein kinase [K07637; EC 2.7.13.3]
* phoP (YP_1764): response regulator protein [K07660]
* YP_3372: putative membrane protein [K12975; EC 2.7.8.42]
* crcA (YP_1485): putative exported protein [K12973; EC 2.3.1.251]
* wecE (YP_2209): UDP-4-amino-4-deoxy-L-arabinose--oxoglutarate aminotransferase [K07806; EC 2.6.1.87]
* pmrF (YP_2208): putative glycosyl transferase [K10012; EC 2.4.2.53]
* wcaG9 (YP_2207): putative formyl transferase [K10011; EC 2.1.2.13, 1.1.1.305]
* cDA12 (YP_2206): putative xylanase/chitin deacetylase [K13014; EC 3.5.1.-]
* YP_2205: dolichyl-phosphate-mannose-protein mannosyltransferase-family protein [K07264; EC 2.4.2.43]
* rhaT9 (YP_2204): putative membrane protein [K12962]
* rhaT8 (YP_2203): putative membrane protein [K12963]
* basS (YP_0575): two-component system sensor protein [K07643; EC 2.7.13.3]
* basR (YP_0576): two-component system response regulator [K07771]
* YP_2163: putative membrane protein [K03760; EC 2.7.8.43]
* sapA (YP_2144): peptide transport periplasmic protein precursor [K19226]
* sapB2 (YP_2145): peptide transport system permease protein [K19227]
* sapC (YP_2146): peptide transport system permease protein [K19228]
* sapD (YP_2147): peptide transport system ATP-binding protein [K19229]
* sapF (YP_2148): peptide transport system ATP-binding protein [K19230]
* YP_3335: metalloprotease [K01406; EC 3.4.24.40]
* cutF (YP_2782): putative copper homeostasis lipoprotein [K06079]
* cpxA (YP_0073): two component sensor kinase [K07640; EC 2.7.13.3]
* cpxR1 (YP_0074): two component system response regulatory protein [K07662]
* amiC (YP_2827): N-acetylmuramoyl-L-alanine amidase AmiC precursor [K01448; EC 3.5.1.28]
* amiB (YP_0526): N-acetylmuramoyl-l-alanine amidase II [K01448; EC 3.5.1.28]
* gsrA (YP_0303): global stress requirement protein GsrA [K04771; EC 3.4.21.107]
* dsbA (YP_0017): secreted thiol:disulfide interchange protein DsbA [K03673; EC 1.8.4.15]
* ppiA (YP_0169): peptidyl-prolyl cis-trans isomerase A [K03767; EC 5.2.1.8]
* acrA2 (YP_0600): multidrug efflux protein [K03585]
* acrA3 (YP_0799): multidrug efflux protein [K03585]
* acrB2 (YP_0798): multidrug efflux protein [K18138]
* acrB1 (YP_0601): multidrug efflux protein [K18138]
* acrF (YP_3412): putative integral membrane efflux protein [K18138]
* hasF (YP_2978): ABC-transporter outer membrane component [K12340]
* lpxA (YP_2794): acyl-[acyl-carrier-protein]--UDP-N-acetylglucosam ine O-acyltransferase [K00677; EC 2.3.1.129]

The pathway described above: Cationic antimicrobial peptide (CAMP) resistance - Yersinia pestis 91001 (biovar Microtus)
KEGG pathway ypm01503
Class: Human Diseases > Drug resistance: antimicrobial

Cationic antimicrobial peptides (CAMPs) play an important role in host defense against microbial infection and are key components of the innate immune response. These are found among all classes of life ranging from prokaryotes to humans. In addition to the natural peptides, thousands of synthetic variants have been produced. CAMPs weaken the integrity of the bacterial inner and outer membranes and subsequently kill bacterial cells. On the other hand, bacteria have developed a number of mechanisms against CAMPs. These resistance mechanisms include decreased affinity to CAMPs by substitution of anionic cell surface constituents with cationic molecules; biosynthesis and crosslinking of cell envelope components; external trapping mechanisms that bind or neutralize the CAMPs by direct secretion of proteins, or the release of CAMPs binding molecules from the host cell surface; membrane efflux pumps; and production of peptidases.
